Lactobacillus sakei strain RI-499 (Tjmoutinho/Lactobacillus): genome-scale metabolic model of Latilactobacillus sakei
File 1599.64.xml in the GitHub repository Tjmoutinho/Lactobacillus.

The model has 928 reactions, 981 metabolites and 457 genes. Metabolites by compartment: cytosol 892, extracellular 89.
The model file names no subsystems; reactions are grouped by the subsystem or pathway that their identifiers have in BiGG, VMH, KEGG or MetaCyc, so a group may be only a fragment of its pathway.

Subsystems (reactions, genes):
- Reactions with no subsystem: 261, 191
- Transport: 91, 61
- Exchange and demand reactions: 90, 0
- Purine metabolism: 52, 40
- Pyrimidine metabolism: 39, 37
- Glycolysis / Gluconeogenesis: 21, 26
- Fatty acid biosynthesis: 19, 5
- Amino sugar and nucleotide sugar metabolism: 17, 18
- Porphyrin and chlorophyll metabolism: 17, 4
- Pentose phosphate pathway: 13, 14
- Galactose metabolism: 12, 9
- Pentose and glucuronate interconversions: 12, 13
- Pantothenate and CoA biosynthesis: 11, 7
- Glycine, serine and threonine metabolism: 11, 12
- One carbon pool by folate: 10, 7
- Terpenoid backbone biosynthesis: 10, 9
- Nicotinate and nicotinamide metabolism: 10, 8
- Folate biosynthesis: 9, 7
- Propanoate metabolism: 9, 12
- Glycerophospholipid metabolism: 9, 11
- Pyruvate metabolism: 8, 14
- Peptidoglycan biosynthesis: 7, 5
- Streptomycin biosynthesis: 7, 8
- Thiamine metabolism: 7, 9
- Fructose and mannose metabolism: 7, 7
- Arginine and proline metabolism: 7, 4
- Ubiquinone and other terpenoid-quinone biosynthesis: 7, 1
- Primary bile acid biosynthesis: 6, 2
- Fatty acid elongation: 6, 1
- Anthocyanin biosynthesis: 6, 1
- Cysteine and methionine metabolism: 5, 6
- Alanine, aspartate and glutamate metabolism: 5, 5
- Glyoxylate and dicarboxylate metabolism: 5, 4
- Glutathione metabolism: 4, 3
- Phenylalanine, tyrosine and tryptophan biosynthesis: 4, 4
- Atrazine degradation: 4, 3
- Retinol metabolism: 4, 5
- Starch and sucrose metabolism: 4, 3
- Valine, leucine and isoleucine degradation: 4, 1
- Methane metabolism: 3, 4
- Butanoate metabolism: 3, 2
- Lysine biosynthesis: 3, 0
- Drug metabolism - cytochrome P450: 3, 4
- Histidine metabolism: 3, 3
- Glycerolipid metabolism: 3, 6
- D-Glutamine and D-glutamate metabolism: 3, 2
- glycerol-3-phosphate to cytochrome bo oxidase electron transfer: 2, 1
- Vitamin B6 metabolism: 2, 1
- Ascorbate and aldarate metabolism: 2, 3
- Taurine and hypotaurine metabolism: 2, 4
- Inositol phosphate metabolism: 2, 1
- Fatty Acid Degradation: 2, 5
- Steroid biosynthesis: 2, 1
- Riboflavin metabolism: 2, 1
- Carbon fixation in photosynthetic organisms: 2, 2
- Ether lipid metabolism: 2, 1
- superpathway of chorismate metabolism: 2, 3
- Lysine degradation: 2, 1
- Chloroalkane and chloroalkene degradation: 2, 4
- Naphthalene degradation: 2, 4
- D-Alanine metabolism: 2, 2
- Carotenoid biosynthesis: 2, 2
- Benzoate degradation: 2, 1
- Zeatin biosynthesis: 2, 1
- Drug metabolism - other enzymes: 2, 2
- Tyrosine metabolism: 2, 6
- Biosynthesis of siderophore group nonribosomal peptides: 1, 2
- (aminomethyl)phosphonate degradation: 1, 1
- beta-Alanine metabolism: 1, 1
- Phosphonate and phosphinate metabolism: 1, 1
- pyruvate fermentation to opines: 1, 2
- Phenylalanine metabolism: 1, 1
- L-proline biosynthesis II (from arginine): 1, 1
- poly(ribitol phosphate) wall teichoic acid biosynthesis I (B. subtilis): 1, 1
- fructan biosynthesis: 1, 1
- glycerol degradation I: 1, 3
- citrate lyase activation: 1, 1
- Sphingolipid metabolism: 1, 1
- Clavulanic acid biosynthesis: 1, 2
- Synthesis and degradation of ketone bodies: 1, 1
- Lipoic acid metabolism: 1, 1
- succinoglycan biosynthesis: 1, 1
- superoxide radicals degradation: 1, 1
- Flavone and flavonol biosynthesis: 1, 1
- rubber biosynthesis: 1, 1
- Nitrogen metabolism: 1, 1
- sophoraflavanone G biosynthesis: 1, 1
- heterolactic fermentation: 1, 2
- ATP biosynthesis: 1, 5
- Geraniol degradation: 1, 1
- Lipopolysaccharide biosynthesis: 1, 1
- aerobic respiration I (cytochrome c): 1, 2
- Cyanoamino acid metabolism: 1, 1
- Metabolism of xenobiotics by cytochrome P450: 1, 4
- Glycosphingolipid biosynthesis - ganglio series: 1, 1
- C5-Branched dibasic acid metabolism: 1, 1
- sedoheptulose bisphosphate bypass: 1, 2
- pentose phosphate pathway (oxidative branch) I: 1, 1
- Monoterpenoid biosynthesis: 1, 1
- superpathway of pentose and pentitol degradation: 1, 1
- enterobacterial common antigen biosynthesis: 1, 0
- L-leucine degradation I: 1, 0
- glycine betaine biosynthesis IV (from glycine): 1, 0

Biomass reaction GramPositiveBiomass auto biomass: 41.2914 ATP + 0.00793966 NAD + 0.00793966 NADP + 0.00793966 CoA + 0.00793966 FAD + 0.00793966 Pyridoxal phosphate + 0.00793966 S-Adenosyl-L-methionine + 0.261005 L-Glutamate + 0.00793966 Heme + 0.00793966 Mn2+ + 0.409331 Glycine + 0.00793966 Zn2+ + 0.267561 L-Alanine + 0.0424026 GTP + 0.323695 L-Lysine + 0.148326 L-Aspartate + 0.00793966 GSH + 0.00793966 Sulfate + 0.193398 L-Arginine + 0.0261242 CTP + 0.261005 L-Glutamine + 0.216753 L-Serine + 0.00793966 TPP + 0.00793966 Cu2+ + 0.113498 L-Methionine + 0.0282247 UTP + 0.00793966 Ca2+ + 0.0544956 L-Tryptophan + 0.176189 L-Phenylalanine + 41.257 H+ + 0.11104 L-Tyrosine + 0.056954 L-Cysteine + 0.00793966 Tetrahydrofolate + 0.00793966 Cl- + 0.34746 L-Leucine + 0.0158702 dATP + 0.00793966 Putrescine + 0.0819482 L-Histidine + 0.161028 L-Proline + 0.148326 L-Asparagine + 0.00793966 Co2+ + 0.307716 L-Valine + 0.186842 L-Threonine + 0.00793966 Calomide + 0.00793966 10-Formyltetrahydrofolate + 0.00793966 K+ + 0.00793966 Riboflavin + 0.0110057 dGTP + 0.00793966 Mg + 0.00793966 Spermidine + 0.270429 L-Isoleucine + 0.00793966 5-Methyltetrahydrofolate + 0.0110057 dCTP + 0.0158702 TTP + 0.00793966 Siroheme + 0.00180606 Bactoprenyl diphosphate + 0.00793966 Fe2+ + 0.00793966 fe3 + 0.00180606 tcam + 0.00793966 ACP + 0.00793966 2-Demethylmenaquinone 8 + 0.00793966 Menaquinone 8 + 0.00858713 phosphatidylethanolamine dioctadecanoyl + 0.00858713 Phosphatidylglycerol dioctadecanoyl + 0.00793966 Ubiquinone-8 + 0.00180606 Peptidoglycan polymer (n subunits) + 0.00180606 glycerol teichoic acid (n=45), linked, unsubstituted + 0.00180606 glycerol teichoic acid (n=45), linked, D-ala substituted + 0.00180606 glycerol teichoic acid (n=45), linked, glucose substituted + 0.00858713 Diisoheptadecanoylphosphatidylethanolamine + 0.00858713 Dianteisoheptadecanoylphosphatidylethanolamine + 0.00858713 Diisoheptadecanoylphosphatidylglycerol + 0.00858713 Dianteisoheptadecanoylphosphatidylglycerol + 0.00180606 Stearoyllipoteichoic acid (n=24), linked, unsubstituted + 0.00180606 Isoheptadecanoyllipoteichoic acid (n=24), linked, unsubstituted + 0.00180606 Anteisoheptadecanoyllipoteichoic acid (n=24), linked, unsubstituted + 0.00180606 Stearoyllipoteichoic acid (n=24), linked, glucose substituted + 0.00180606 Isoheptadecanoyllipoteichoic acid (n=24), linked, glucose substituted + 0.00180606 Anteisoheptadecanoyllipoteichoic acid (n=24), linked, glucose substituted + 0.00180606 Stearoyllipoteichoic acid (n=24), linked, N-acetyl-D-glucosamine + 0.00180606 Isoheptadecanoyllipoteichoic acid (n=24), linked, N-acetyl-D-glucosamine + 0.00180606 Anteisoheptadecanoyllipoteichoic acid (n=24), linked, N-acetyl-D-glucosamine + 0.00180606 Stearoyllipoteichoic acid (n=24), linked, D-alanine substituted + 0.00180606 Isoheptadecanoyllipoteichoic acid (n=24), linked, D-alanine substituted + 0.00180606 Anteisoheptadecanoyllipoteichoic acid (n=24), linked, D-alanine substituted + 0.00858713 Stearoylcardiolipin (B. subtilis) + 0.00858713 Isoheptadecanoylcardiolipin (B. subtilis) + 0.00858713 Anteisoheptadecanoylcardiolipin (B. subtilis) + Protein biosynthesis + DNA replication + RNA transcription => 45.354 H2O + 41.257 ADP + 41.2491 Phosphate + 0.184898 PPi + 0.00793966 Dimethylbenzimidazole + 0.00793966 Cobinamide + Biomass + 0.00793966 apo-ACP + 0.00722423 Peptidoglycan polymer (n-1 subunits)